Pathway: Vitamin B6 metabolism - Yersinia pseudotuberculosis IP 32953 (serotype I)
KEGG pathway yps00750
Organism: Yersinia pseudotuberculosis IP 32953 (serotype I) (Prokaryotes > Bacteria > Enterobacteria > Yersinia)
Genes are placed on KEGG's reference pathway by orthology. The organism may not use every step.
Class: Metabolism > Metabolism of cofactors and vitamins

Pyridoxal phosphate biosynthesis, erythrose-4P => pyridoxal-P (module M00124, complete in this genome):
1. D-Erythrose 4-phosphate <=> 4-Phospho-D-erythronate. D-Erythrose 4-phosphate + NAD+ + H2O <=> 4-Phospho-D-erythronate + NADH + H+ (R01825, EC 1.2.1.72). Catalysed by D-erythrose 4-phosphate dehydrogenase: epd (YPTB3197).
2. 4-Phospho-D-erythronate <=> 2-Oxo-3-hydroxy-4-phosphobutanoate. 4-Phospho-D-erythronate + NAD+ <=> 2-Oxo-3-hydroxy-4-phosphobutanoate + NADH + H+ (R04210, EC 1.1.1.290). Catalysed by erythronate-4-phosphate dehydrogenase: pdxB (YPTB2620).
3. 2-Oxo-3-hydroxy-4-phosphobutanoate <=> O-Phospho-4-hydroxy-L-threonine. O-Phospho-4-hydroxy-L-threonine + 2-Oxoglutarate <=> 2-Oxo-3-hydroxy-4-phosphobutanoate + L-Glutamate (R05085, EC 2.6.1.52). Catalysed by phosphoserine aminotransferase: serC (YPTB1414).
4. O-Phospho-4-hydroxy-L-threonine => 2-Amino-3-oxo-4-phosphonooxybutyrate. O-Phospho-4-hydroxy-L-threonine + NAD+ <=> 2-Amino-3-oxo-4-phosphonooxybutyrate + NADH + H+ (R05681, EC 1.1.1.262). Catalysed by 4-hydroxythreonine-4-phosphate dehydrogenase: pdxA (YPTB0634).
5. 2-Amino-3-oxo-4-phosphonooxybutyrate => 3-Amino-2-oxopropyl phosphate. 2-Amino-3-oxo-4-phosphonooxybutyrate <=> 3-Amino-2-oxopropyl phosphate + CO2 (R07406, EC 1.1.1.262). Catalysed by 4-hydroxythreonine-4-phosphate dehydrogenase: pdxA.
6. 3-Amino-2-oxopropyl phosphate => Pyridoxine phosphate. 3-Amino-2-oxopropyl phosphate + 1-Deoxy-D-xylulose 5-phosphate <=> Pyridoxine phosphate + Orthophosphate + 2 H2O (R05838, EC 2.6.99.2). Catalysed by pyridoxine 5-phosphate synthase: pdxJ (YPTB2887).
7. Pyridoxine phosphate => Pyridoxal phosphate. Pyridoxine phosphate + Oxygen <=> Hydrogen peroxide + Pyridoxal phosphate (R00278, EC 1.4.3.5). Catalysed by pyridoxamine 5'-phosphate oxidase: pdxH (YPTB2284).

Further reactions:
* O-Phospho-4-hydroxy-L-threonine => 4-Hydroxy-L-threonine. O-Phospho-4-hydroxy-L-threonine + H2O <=> 4-Hydroxy-L-threonine + Orthophosphate (R05086, EC 4.2.3.1). Catalysed by threonine synthase: thrC (YPTB0604).
* Pyridoxal => Pyridoxal phosphate. ATP + Pyridoxal <=> ADP + Pyridoxal phosphate (R00174, EC 2.7.1.35). Catalysed by pyridoxine kinase: pdxY (YPTB2282).
* Pyridoxine <=> Pyridoxal. Pyridoxine + Oxygen <=> Pyridoxal + Hydrogen peroxide (R01711, EC 1.4.3.5). Catalysed by pyridoxamine 5'-phosphate oxidase: pdxH.
* Pyridoxine => Pyridoxine phosphate. ATP + Pyridoxine <=> ADP + Pyridoxine phosphate (R01909, EC 2.7.1.35). Catalysed by pyridoxine kinase: pdxY.
* Pyridoxamine phosphate => Pyridoxal phosphate. Pyridoxamine phosphate + H2O + Oxygen <=> Pyridoxal phosphate + Ammonia + Hydrogen peroxide (R00277, EC 1.4.3.5). Catalysed by pyridoxamine 5'-phosphate oxidase: pdxH.
* Pyridoxamine <=> Pyridoxal. Pyridoxamine + H2O + Oxygen <=> Pyridoxal + Ammonia + Hydrogen peroxide (R01710, EC 1.4.3.5). Catalysed by pyridoxamine 5'-phosphate oxidase: pdxH.
* Pyridoxamine => Pyridoxamine phosphate. ATP + Pyridoxamine <=> ADP + Pyridoxamine phosphate (R02493, EC 2.7.1.35). Catalysed by pyridoxine kinase: pdxY.

Modules complete in this genome:
* Pyridoxal phosphate biosynthesis, erythrose-4P => pyridoxal-P (M00124)
